Exchange and demand reactions in Grimontia hollisae
Subsystem of KBase model GCF_001558255.1, a genome-scale metabolic model of Grimontia hollisae. It holds 120 reactions.

Boundary reactions, extracellular space, leaves the system: Gly-Gln; L-Serine; Menaquinone 8; Amylotriose; BET; Gly-Cys; L-Aspartate; Cytosine; D-Mannitol; L-methionine R-oxide; Deoxyguanosine; Gly-Met; Taurine; Thymidine; Spermidine; Maltohexaose; Inosine; gly-asp-L; Vitamin B12; N-Acetyl-D-glucosamine; Fumarate; Deoxycytidine; Gly-Phe; Ornithine; Thyminose; Glycerol-3-phosphate; Thiamin; D-Methionine; Phenylpropanoate; Sorbitol; Hg2+; Sucrose; Maltose; 2-Demethylmenaquinol 8; Ala-His; Adenosine; Uracil; Ursin; Uridine; Cys-Gly; Menaquinol 8; L-Valine; Ala-Gln; Cd2+; Cbl; L-alanylglycine; Ala-Leu; L-Methionine S-oxide; L-Glutamate; GLUM; L-Histidine; Pb; L-Methionine; PAN; Allantoin; CO2; Succinate; Vitamin B12r; Gly-Tyr; ala-L-asp-L; Gly-Leu; ala-L-glu-L; L-Lysine; Nitrate; Ferrichrome; gly-glu-L; Cytidine; Deoxyadenosine; met-L-ala-L; ocdca; L-Tyrosine; Deoxyinosine; Palmitate; L-Tryptophan; Xylose; L-Leucine; 4-Hydroxy-benzylalcohol; D-Ribose; gly-pro-L; Myristic acid; Glycerol; PPi; Putrescine; TRHL; L-Proline; Deoxyuridine; Salicin; L-Isoleucine; Dulcose; D-Mannose; L-Lactate; XAN; Nicotinamide ribonucleotide; HYXN; Choline; Formate; ala-L-Thr-L; gly-asn-L; D-Fructose; 2-Demethylmenaquinone 8.

Boundary reactions, extracellular space, both ways: Fe2+; Ca2+; O2; H+; Sulfate; Cl-; Mn2+; fe3; K+; Co2+; Phosphate; Cu2+; Zn2+; Mg; D-Glucose; NH3; Na+; H2O.

Boundary reactions, cytosol, leaves the system: Biomass; S-Adenosyl-4-methylthio-2-oxobutanoate.